One subsystem of 1386968.3 (emmamglass/PATHGENN), a genome-scale metabolic model of Francisella tularensis subsp. novicida PA10-7858: 9 reactions and 12 genes.
The model file names no subsystems; reactions are grouped by the subsystem or pathway that their identifiers have in BiGG, VMH, KEGG or MetaCyc, so a group may be only a fragment of its pathway.
The model names genes by KEGG entries, such as fcf:FNFX1_1027. These are probably homologs, not this organism's own genes.

- 2 Cytochrome c3+ + L-Lactate <=> 2 Cytochrome c2+ + Pyruvate + 2 H+ in the cytosol. L-Lactate Dehydrogenase (Ferricytochrome) (EC 1.1.2.3), encoded by fcf:FNFX1_1027 or ftu:FTT_0303c.
- ATP + Pyruvate + Phosphate => PPi + AMP + Phosphoenolpyruvate + 2 H+ in the cytosol. Ppdk (EC 2.7.9.1), encoded by ftw:FTW_1867.
- NTP + Pyruvate <=> NDP + Phosphoenolpyruvate + H+ in the cytosol. NTP:pyruvate O2-phosphotransferase (EC 2.7.1.40), encoded by ftu:FTT_1366c.
- NAD + L-Malate <=> NADH + CO2 + Pyruvate in the cytosol. 'malic' enzyme (EC 1.1.1.38, 1.1.1.39), encoded by fcf:FNFX1_0436 or cyi:CBM981_0512.
- NAD + D-Lactate <=> NADH + Pyruvate + H+ in the cytosol. D-Lactate Dehydrogenase (EC 1.1.1.28), encoded by ftn:FTN_1757.
- (R)-S-Lactoylglutathione <=> GSH + 2-Oxopropanal in the cytosol. (R)-S-Lactoylglutathione methylglyoxal-lyase (isomerizing) (EC 4.4.1.5), encoded by cpor:BED41_12395 or ftn:FTN_1231.
- H2O + (R)-S-Lactoylglutathione <=> GSH + H+ + D-Lactate in the cytosol. Glyoxalase Ii (EC 3.1.2.6), encoded by ftn:FTN_1370 or srg:XF24_00487.
- ATP + Acetate => Acetyl adenylate + PPi in the cytosol. ATP:acetate adenylyltransferase (EC 6.2.1.1), encoded by ftn:FTN_0730.
- CoA + Acetyl adenylate <=> AMP + Acetyl-CoA + H+ in the cytosol. Acetyl Adenylate:Coa Acetyltransferase (EC 6.2.1.1), encoded by ftn:FTN_0730.

Genes: ftw:FTW_1867, ftu:FTT_1366c, fcf:FNFX1_1027, ftu:FTT_0303c, cpor:BED41_12395, ftn:FTN_1231, fcf:FNFX1_0436, cyi:CBM981_0512, ftn:FTN_1370, srg:XF24_00487, ftn:FTN_1757, ftn:FTN_0730

Subsystem: Pyruvate metabolism